# Cardiolipin Biosynthesis CL(13:0/a-15:0/19:0/19:0) (SMP0196518)

Organism: Homo sapiens
Category: Metabolic

## Description
Cardiolipin (CL) is an important component of the inner mitochondrial membrane where it constitutes about 20% of the total lipid composition. It is essential for the optimal function of numerous enzymes that are involved in mitochondrial energy metabolism (Wikipedia). Cardiolipin biosynthesis occurs mainly in the mitochondria, but there also exists an alternative synthesis route for CDP-diacylglycerol that takes place in the endoplasmic reticulum. This second route may supplement this pathway. All membrane-localized enzymes are coloured dark green in the image. First, dihydroxyacetone phosphate (or glycerone phosphate) from glycolysis is used by the cytosolic enzyme glycerol-3-phosphate dehydrogenase [NAD(+)] to synthesize sn-glycerol 3-phosphate. Second, the mitochondrial outer membrane enzyme glycerol-3-phosphate acyltransferase esterifies an acyl-group to the sn-1 position of sn-glycerol 3-phosphate to form 1-acyl-sn-glycerol 3-phosphate (lysophosphatidic acid or LPA). Third, the enzyme 1-acyl-sn-glycerol-3-phosphate acyltransferase converts LPA into phosphatidic acid (PA or 1,2-diacyl-sn-glycerol 3-phosphate) by esterifying an acyl-group to the sn-2 position of the glycerol backbone. PA is then transferred to the inner mitochondrial membrane to continue cardiolipin synthesis. Fourth, magnesium-dependent phosphatidate cytidylyltransferase catalyzes the conversion of PA into CDP-diacylglycerol. Fifth, CDP-diacylglycerol--glycerol-3-phosphate 3-phosphatidyltransferase synthesizes phosphatidylglycerophosphate (PGP). Sixth, phosphatidylglycerophosphatase and protein-tyrosine phosphatase dephosphorylates PGP to form phosphatidylglycerol (PG). Last, cardiolipin synthase catalyzes the synthesis of cardiolipin by transferring a phosphatidyl group from a second CDP-diacylglycerol to PG. It requires a divalent metal cation cofactor.

## Proteins
Glycerol-3-phosphate dehydrogenase [NAD(+)], cytoplasmic (GPD1, P21695); 1-Acyl-sn-glycerol-3-phosphate acyltransferase epsilon (AGPAT5, Q9NUQ2); Phosphatidate cytidylyltransferase 2 (CDS2, O95674); CDP-diacylglycerol--glycerol-3-phosphate 3-phosphatidyltransferase, mitochondrial (PGS1, Q32NB8); Phosphatidylglycerophosphatase and protein-tyrosine phosphatase 1 (PTPMT1, Q8WUK0); Cardiolipin synthase (CRLS1, Q9UJA2); Glycerol-3-phosphate acyltransferase

## Genes in the diagram
GPAM

## Metabolites
Anteisopentadecanoyl-CoA; CDP-DG(19:0/19:0); Coenzyme A; Cytidine monophosphate; Cytidine triphosphate; Dihydroxyacetone phosphate; Glycerol 3-phosphate; Hydrogen Ion; NAD; NADH; PG(16:0/16:0); Phosphate; Pyrophosphate; Tridecanoyl-CoA; Water

## Reactions among these elements
1. Dihydroxyacetone phosphate + NADH => Glycerol 3-phosphate + NAD; catalysed by Glycerol-3-phosphate dehydrogenase [NAD(+)], cytoplasmic (GPD1)

## References
PMID 16678169, PMID 21173190, PMID 22409430, PMID 16460752, PMID 24549054, PMID 7772607, PMID 14702039, PMID 17974005